One subsystem of Bordetella_SEED_model (SystemsBioinformatics/pub-data), a genome-scale metabolic model of an organism or community that the file does not name: 4 reactions and 5 genes.
The model file names no subsystems; reactions are grouped by the subsystem or pathway that their identifiers have in BiGG, VMH, KEGG or MetaCyc, so a group may be only a fragment of its pathway.

- L-Fuculose1-phosphate ⇌ Glycerone-phosphate + L-Lactaldehyde in the cytosol_0. L Fuculose 1 phosphate lactaldehyde lyase (EC 4.1.2.17), encoded by BP2774. PROTEIN_ASSOCIATION:BP2774
- D-fructose-1-phosphate ⇌ Glycerone-phosphate + D-Glyceraldehyde in the cytosol_0. D Fructose 1 phosphate D glyceraldehyde 3 phosphate lyase (EC 4.1.2.13), encoded by BP1519. PROTEIN_ASSOCIATION:BP1519
- ATP + D-Glyceraldehyde ⇌ H+ + ADP + Glyceraldehyde3-phosphate in the cytosol_0. ATP D glyceraldehyde 3 phosphotransferase (EC 2.7.1.28), encoded by BP3332. PROTEIN_ASSOCIATION:BP3332
- D-mannose-6-phosphate ⇌ D-Mannose1-phosphate in the cytosol_0. D mannose 6 phosphate 1 6 phosphomutase (EC 5.4.2.8), encoded by BP3141 or BP1970. PROTEIN_ASSOCIATION:(BP3141 or BP1970)

Subsystem: Fructose and mannose metabolism